One subsystem of Bquint_GEM (Emigarsan/Bartonella_analysis), a genome-scale metabolic model of Bartonella quintana str. Toulouse: 7 reactions and 7 genes.
The model file names no subsystems; reactions are grouped by the subsystem or pathway that their identifiers have in BiGG, VMH, KEGG or MetaCyc, so a group may be only a fragment of its pathway.

1. sn-Glycerol-3-phosphate:NADP+ 2-oxidoreductase, EC 1.1.1.94
   NADPH + H+ + Glycerone-phosphate => NADP + Glycerol-3-phosphate  (cytosol_0)
   Genes: 283165.10.peg.147

2. glycerol-3-phosphate acyltransferase (C18:0), EC 2.3.1.15
   Glycerol-3-phosphate + Octodecanoyl-ACP => ACP + 1-octadecanoyl-sn-glycerol 3-phosphate  (cytosol_0)
   Genes: 283165.10.peg.669 and 283165.10.peg.765

3. 1-octadecanoyl-sn-glycerol 3-phosphate O-acyltransferase (n-C18:0), EC 2.3.1.51
   Octodecanoyl-ACP + 1-octadecanoyl-sn-glycerol 3-phosphate + H+ => ACP + 1,2-dioctadecanoyl-sn-glycerol 3-phosphate  (cytosol_0)
   Genes: 283165.10.peg.1582

4. CDP-diacylglycerol synthetase (n-C18:0), EC 2.7.7.41
   CTP + 1,2-dioctadecanoyl-sn-glycerol 3-phosphate => PPi + H+ + CDP-1,2-dioctadecanoylglycerol  (cytosol_0)
   Genes: 283165.10.peg.829

5. Phosphatidylserine syntase (n-C18:0), EC 2.7.8.8
   L-Serine + CDP-1,2-dioctadecanoylglycerol => 2 H+ + phosphatidylserine dioctadecanoyl + CMP  (cytosol_0)
   Genes: 283165.10.peg.546

6. Phosphatidylserine decarboxylase (n-C18:0), EC 4.1.1.65
   2 H+ + phosphatidylserine dioctadecanoyl => CO2 + phosphatidylethanolamine dioctadecanoyl  (cytosol_0)
   Genes: 283165.10.peg.545

7. sn-Glycerol-3-phosphate:NAD+ 2-oxidoreductase, EC 1.1.1.8, 1.1.1.94
   NADH + H+ + Glycerone-phosphate => NAD + Glycerol-3-phosphate  (cytosol_0)
   Genes: 283165.10.peg.147

Genes: 283165.10.peg.545, 283165.10.peg.147, 283165.10.peg.669, 283165.10.peg.765, 283165.10.peg.829, 283165.10.peg.546, 283165.10.peg.1582

Subsystem: Glycerophospholipid metabolism